Biotin metabolism in Escherichia coli O104 H4 str H112180283
Subsystem of AGORA2 Escherichia coli O104 H4 str H112180283, a genome-scale metabolic model of Escherichia coli O104 H4 str H112180283, version 2.01. It holds 17 reactions and 9 genes.

reaction | equation | compartment | EC | gene rule | PMID
AOXSr: 8-amino-7-oxononanoate synthase | L-alanine + H+ + Pimeloyl-CoA <=> 8-Amino-7-oxononanoate + CO2 + CoA | cytosol | 2.3.1.47 | - | -
AMAOTr: adenosylmethionine-8-amino-7-oxononanoate transaminase | 8-Amino-7-oxononanoate + S-Adenosyl-L-methionine <=> S-Adenosyl-4-methylthio-2-oxobutanoate + 7,8-Diaminononanoate | cytosol | 2.6.1.62 | 1038927.7.3154.peg | -
DBTS: dethiobiotin synthase | ATP + CO2 + 7,8-Diaminononanoate => ADP + Dethiobiotin + 3 H+ + phosphate | cytosol | 6.3.3.3 | 1038927.7.3069.peg or 1038927.7.3150.peg | -
BTS4: Biotin synthase | S-Adenosyl-L-methionine + Dethiobiotin + Sulfur => Biotin + 5-Deoxyadenosine + H+ + L-methionine | cytosol | 2.8.1.6 | 1038927.7.3153.peg | -
BSORx: Biotin sulfoxide reductase | d-biotin d-sulfoxide + H+ + NADH => Biotin + H2O + NAD+ | cytosol | 1.-.-.- | Escherichia_coli_O104_H4_str_H112180283__.RAST.CDS.888 | -
BSORy: Biotin sulfoxide reductase | d-biotin d-sulfoxide + H+ + NADPH => Biotin + H2O + NADP+ | cytosol | 1.-.-.- | Escherichia_coli_O104_H4_str_H112180283__.RAST.CDS.888 | -
BTNCLi: biotin-carboxyl-carrier-protein:carbon-dioxide ligase (ADP-forming) | Holocarboxylase (biotin covalent bound to Lys residue of apoC) + ATP + Bicarbonate => ADP + Carboxybiotin-carboxyl-carrier protein + H+ + phosphate | cytosol | - | Escherichia_coli_O104_H4_str_H112180283__.RAST.CDS.1290 and unknown gene and Escherichia_coli_O104_H4_str_H112180283__.RAST.CDS.1291 and Escherichia_coli_O104_H4_str_H112180283__.RAST.CDS.365 | -
MALCOAMT: Malonyl-CoA methyltransferase BioC | S-Adenosyl-L-methionine + Malonyl-CoA => S-Adenosyl-L-homocysteine + Malonyl-CoA methyl ester | cytosol | 2.1.1.197 | - | -
MALCOACD: Malonyl-CoA condensation catalyzed by FabH | H+ + Malonyl-[acyl-carrier protein] + Malonyl-CoA methyl ester => 3-ketoglutaryl-ACP methyl ester + CO2 + CoA | cytosol | - | - | -
3OAACPR1: 3-ketoacyl-ACP-reductase (FabG) | 3-ketoglutaryl-ACP methyl ester + H+ + NADPH => 3-hydroxyglutaryl-ACP methyl ester + NADP+ | cytosol | - | - | -
3HACPR1: 3-hydroxyacyl-ACP-dehydratase (FabZ) | 3-hydroxyglutaryl-ACP methyl ester => Enoylglutaryl-ACP methyl ester + H2O | cytosol | - | - | -
EACPR1: Enoyl-ACP-reductase (FabI) | Enoylglutaryl-ACP methyl ester + H+ + NADPH => Glutaryl-ACP methyl ester + NADP+ | cytosol | - | - | -
GACPCD: Glutaryl-ACP condensation catalyzed by FabB or FabF | Glutaryl-ACP methyl ester + H+ + Malonyl-[acyl-carrier protein] => 3-ketopimeloyl-ACP methyl ester + acyl carrier protein + CO2 | cytosol | - | - | -
3OAACPR2: 3-ketoacyl-ACP-reductase (FabG) | 3-ketopimeloyl-ACP methyl ester + H+ + NADPH => 3-hydroxypimeloyl-ACP methyl ester + NADP+ | cytosol | - | - | -
3HACPR2: 3-hydroxyacyl-ACP-dehydratase (FabZ) | 3-hydroxypimeloyl-ACP methyl ester => Enoylpimeloyl-ACP methyl ester + H2O | cytosol | - | - | -
EACPR2: Enoyl-ACP-reductase (FabI) | Enoylpimeloyl-ACP methyl ester + H+ + NADPH => NADP+ + Pimeloyl-ACP methyl ester | cytosol | - | - | -
PMACPME: Cleavage of ester from pimeloyl-ACP methyl ester (BioH) | H2O + Pimeloyl-ACP methyl ester => H+ + methanol + Pimeloyl-ACP | cytosol | 3.1.1.85 | 1038927.7.591_4.peg | -